Transport, extracellular in Cutibacterium granulosum TM11
Subsystem of AGORA2 Cutibacterium granulosum TM11, a genome-scale metabolic model of Cutibacterium granulosum TM11, version 2.01. It holds 126 reactions and 60 genes.

reaction | equation | compartment | EC | gene rule | PMID
12DGR180ti: 1,2 diacylglycerol transport (extracellular to cytoplasm, n-C18:0) | 1,2-Diacyl-sn-glycerol (dioctadecanoyl, n-C18:0) [extracellular space] → 1,2-Diacyl-sn-glycerol (dioctadecanoyl, n-C18:0) [cytosol] | several | - | - | -
26DAPt2r: meso-2,6-Diaminoheptanedioate transport via proton symport, reversible | meso-2,6-Diaminoheptanedioate [extracellular space] + H+ [extracellular space] ⇌ meso-2,6-Diaminoheptanedioate [cytosol] + H+ [cytosol] | several | - | - | -
4HBZt2: 4-Hydroxybenzoate transport via proton symport | 4-hydroxybenzoate [extracellular space] + H+ [extracellular space] ⇌ 4-hydroxybenzoate [cytosol] + H+ [cytosol] | several | - | - | -
ACGApts: N-Acetyl-D-glucosamine transport via PEP:Pyr PTS | N-acetyl-D-glucosamine [extracellular space] + Phosphoenolpyruvate [cytosol] → N-acetyl-D-glucosamine 6-phosphate(2-) [cytosol] + Pyruvate [cytosol] | several | 2.7.1.69 | H640_RS07145 and H640_RS07520 and H640_RS07145 and unknown gene | -
ACtr: acetate transporter | Acetate [extracellular space] ⇌ Acetate [cytosol] | several | - | - | -
ADEt2r: adenine transport in via proton symport, reversible | Adenine [extracellular space] + H+ [extracellular space] ⇌ Adenine [cytosol] + H+ [cytosol] | several | - | - | -
ADOCBLabc: Adenosylcobalamin transport via ABC system | Adenosylcobalamin [extracellular space] + ATP [cytosol] + H2O [cytosol] → Adenosylcobalamin [cytosol] + ADP [cytosol] + H+ [cytosol] + phosphate [cytosol] | several | - | H640_RS02430 and H640_RS02435 and unknown gene | -
ALAASPabc: L-alanyl-L-aspartate transport via ABC system | L-alanyl-L-aspartate [extracellular space] + ATP [cytosol] + H2O [cytosol] → ADP [cytosol] + L-alanyl-L-aspartate [cytosol] + H+ [cytosol] + phosphate [cytosol] | several | - | H640_RS01445 or H640_RS00160 or (H640_RS01440 or H640_RS05890 or H640_RS00155) | -
ALAGLNabc: L-alanyl-L-glutamine transport via ABC system | L-alanyl-L-glutamine [extracellular space] + ATP [cytosol] + H2O [cytosol] → ADP [cytosol] + L-alanyl-L-glutamine [cytosol] + H+ [cytosol] + phosphate [cytosol] | several | - | H640_RS01445 or H640_RS00160 or (H640_RS01440 or H640_RS05890 or H640_RS00155) | -
ALAGLUabc: L-alanyl-L-glutamate transport via ABC system | L-alanyl-L-glutamate [extracellular space] + ATP [cytosol] + H2O [cytosol] → ADP [cytosol] + L-alanyl-L-glutamate [cytosol] + H+ [cytosol] + phosphate [cytosol] | several | - | H640_RS01445 or H640_RS00160 or (H640_RS01440 or H640_RS05890 or H640_RS00155) | -
ALAGLYabc: L-alanylglycine transport via ABC system | L-alanylglycine [extracellular space] + ATP [cytosol] + H2O [cytosol] → ADP [cytosol] + L-alanylglycine [cytosol] + H+ [cytosol] + phosphate [cytosol] | several | - | H640_RS01445 or H640_RS00160 or (H640_RS01440 or H640_RS05890 or H640_RS00155) | -
ALAHISabc: L-alanyl-L-histidine transport via ABC system | L-alanyl-L-histidine [extracellular space] + ATP [cytosol] + H2O [cytosol] → ADP [cytosol] + L-alanyl-L-histidine [cytosol] + H+ [cytosol] + phosphate [cytosol] | several | - | H640_RS01445 or H640_RS00160 or (H640_RS01440 or H640_RS05890 or H640_RS00155) | -
ALALEUabc: L-alanyl-L-leucine transport via ABC system | L-alanyl-L-leucine [extracellular space] + ATP [cytosol] + H2O [cytosol] → ADP [cytosol] + L-alanyl-L-leucine [cytosol] + H+ [cytosol] + phosphate [cytosol] | several | - | H640_RS01445 or H640_RS00160 or (H640_RS01440 or H640_RS05890 or H640_RS00155) | -
ALATHRabc: L-alanyl-L-threonine transport via ABC system | L-alanyl-L-threonine [extracellular space] + ATP [cytosol] + H2O [cytosol] → ADP [cytosol] + L-alanyl-L-threonine [cytosol] + H+ [cytosol] + phosphate [cytosol] | several | - | H640_RS01445 or H640_RS00160 or (H640_RS00155 or H640_RS05890 or H640_RS01440) | -
ALLTNt2r: Allatoin transport in via proton symport | Allantoin [extracellular space] + H+ [extracellular space] ⇌ Allantoin [cytosol] + H+ [cytosol] | several | - | H640_RS06955 | -
ARBTpts: arbutin transport via PEP:Pyr PTS | Arbutin [extracellular space] + Phosphoenolpyruvate [cytosol] → Arbutin 6-phosphate [cytosol] + Pyruvate [cytosol] | several | - | H640_RS07520 and H640_RS06130 and H640_RS06130 and unknown gene and H640_RS06130 | -
ARGt2: L arginine transport in via proton symport | L-arginine [extracellular space] + H+ [extracellular space] → L-arginine [cytosol] + H+ [cytosol] | several | - | - | -
r1667: Y+Lat2 Utilized Transport | L-arginine [extracellular space] + Ornithine [cytosol] ⇌ L-arginine [cytosol] + Ornithine [extracellular space] | several | - | H640_RS04005 | -
ASNt2r: L-asparagine reversible transport via proton symport | L-asparagine [extracellular space] + H+ [extracellular space] ⇌ L-asparagine [cytosol] + H+ [cytosol] | several | - | - | -
ASPt2_3: L-asparate transport via proton symport (3 H) | L-aspartate [extracellular space] + 3 H+ [extracellular space] → L-aspartate [cytosol] + 3 H+ [cytosol] | several | - | unknown gene and (H640_RS00485 or H640_RS00775) | -
BTNabc: Biotin transport via ABC system | ATP [cytosol] + Biotin [extracellular space] + H2O [cytosol] → ADP [cytosol] + Biotin [cytosol] + H+ [cytosol] + phosphate [cytosol] | several | - | H640_RS08570 | -
BUTSO3abc: butanesulfonate transport via ABC system | ATP [cytosol] + butanesulfonate [extracellular space] + H2O [cytosol] → ADP [cytosol] + butanesulfonate [cytosol] + H+ [cytosol] + phosphate [cytosol] | several | - | H640_RS07230 and unknown gene and H640_RS07235 | -
CAt4i: Calcium transport via proton antiport, irreversible | calcium(2+) [extracellular space] + H+ [cytosol] → calcium(2+) [cytosol] + H+ [extracellular space] | several | - | - | -
CBL1abc: Cob(1)alamin transport via ABC system | ATP [cytosol] + Cob(I)alamin [extracellular space] + H2O [cytosol] → ADP [cytosol] + Cob(I)alamin [cytosol] + H+ [cytosol] + phosphate [cytosol] | several | 3.6.3.33 | unknown gene and H640_RS02435 and unknown gene and H640_RS02430 | -
CBL2abc: Cob(II)alamin transport via ABC system | ATP [cytosol] + Cob(II)alamin [extracellular space] + H2O [cytosol] → ADP [cytosol] + Cob(II)alamin [cytosol] + H+ [cytosol] + phosphate [cytosol] | several | - | H640_RS02435 and H640_RS02430 and unknown gene | -
CD2abc1: cadmium transport out via ABC system | ATP [cytosol] + Cadmium [cytosol] + H2O [cytosol] → ADP [cytosol] + Cadmium [extracellular space] + H+ [cytosol] + phosphate [cytosol] | several | 3.6.3.3, 3.6.3.46 | H640_RS08745 or H640_RS06760 | -
CGLYabc: L-cysteinylglycine transport via ABC system | ATP [cytosol] + L-cysteinylglycine [extracellular space] + H2O [cytosol] → ADP [cytosol] + L-cysteinylglycine [cytosol] + H+ [cytosol] + phosphate [cytosol] | several | - | H640_RS01445 or H640_RS00160 or (H640_RS05890 or H640_RS00155 or H640_RS01440) | -
CO2t: CO2 Transporter via Diffusion | CO2 [extracellular space] ⇌ CO2 [cytosol] | several | - | - | -
COBALTt5: cobalt transport in/out via permease (no H+) | Co2+ [cytosol] ⇌ Co2+ [extracellular space] | several | - | H640_RS07705 | -
CSNt6: cytosine transport inout via proton symporter | cytosine [extracellular space] + H+ [extracellular space] ⇌ cytosine [cytosol] + H+ [cytosol] | several | - | H640_RS06955 | -
DALAt2r: D-Alanine Transport via Proton Symport | D-alanine [extracellular space] + H+ [extracellular space] ⇌ D-alanine [cytosol] + H+ [cytosol] | several | - | (H640_RS02020 or H640_RS02005) or (unknown gene and (H640_RS02005 or H640_RS02020)) | -
DSERt2r: d_Serine transport via proton symport | H+ [extracellular space] + D-serine [extracellular space] ⇌ H+ [cytosol] + D-serine [cytosol] | several | - | H640_RS02020 or H640_RS02005 | -
ETHSO3abc: ethanesulfonate transport via ABC system | ATP [cytosol] + ethanesulfonate [extracellular space] + H2O [cytosol] → ADP [cytosol] + ethanesulfonate [cytosol] + H+ [cytosol] + phosphate [cytosol] | several | - | H640_RS07230 and unknown gene and H640_RS07235 | -
FE2abc: iron (II) transport via ABC system | ATP [cytosol] + Fe2+ [extracellular space] + H2O [cytosol] → ADP [cytosol] + Fe2+ [cytosol] + H+ [cytosol] + phosphate [cytosol] | several | - | H640_RS04765 | -
FE3abc: iron (III) transport via ABC system | ATP [cytosol] + Fe3+ [extracellular space] + H2O [cytosol] → ADP [cytosol] + Fe3+ [cytosol] + H+ [cytosol] + phosphate [cytosol] | several | 3.6.3.30 | - | -
FEDCabc: iron (III) dicitrate transport via ABC system | ATP [cytosol] + 2 Citrate [extracellular space] + Fe3+ [extracellular space] + H2O [cytosol] → ADP [cytosol] + 2 Citrate [cytosol] + Fe3+ [cytosol] + H+ [cytosol] + phosphate [cytosol] | several | - | H640_RS07065 | -
FOLt: Folate Transport via Proton Symport | Folate [extracellular space] + H+ [extracellular space] ⇌ Folate [cytosol] + H+ [cytosol] | several | - | - | -
FRUpts: D-fructose transport via PEP:Pyr PTS | D-Fructose [extracellular space] + Phosphoenolpyruvate [cytosol] → D-Fructose 1-phosphate [cytosol] + Pyruvate [cytosol] | several | - | H640_RS02675 and H640_RS07520 and H640_RS02675 and H640_RS02675 and unknown gene | -
GALTpts: Galactitol transport via PEP:Pyr PTS | galactitol [extracellular space] + Phosphoenolpyruvate [cytosol] → Galactitol 1-phosphate [cytosol] + Pyruvate [cytosol] | several | - | unknown gene and H640_RS07475 and H640_RS07470 and H640_RS07520 and unknown gene | -
GALt2_2: D-Galactose Transport via Proton Symport | D-Galactose [extracellular space] + 2 H+ [extracellular space] ⇌ D-Galactose [cytosol] + 2 H+ [cytosol] | several | - | H640_RS02500 | -
GAMpts: D-glucosamine transport via PEP:Pyr PTS | D-Glucosamine [extracellular space] + Phosphoenolpyruvate [cytosol] → D-Glucosamine 6-phosphate [cytosol] + Pyruvate [cytosol] | several | - | H640_RS07520 and unknown gene | -
GLCabc: D-glucose transport via ABC system | ATP [cytosol] + D-glucose [extracellular space] + H2O [cytosol] → ADP [cytosol] + D-glucose [cytosol] + H+ [cytosol] + phosphate [cytosol] | several | 3.6.3.17 | - | -
GLCpts: D-glucose transport via PEP:Pyr PTS | D-glucose [extracellular space] + Phosphoenolpyruvate [cytosol] → D-Glucose 6-phosphate [cytosol] + Pyruvate [cytosol] | several | - | unknown genes and H640_RS07520 | -
GLCt2: D-glucose transport in via proton symport | D-glucose [extracellular space] + H+ [extracellular space] → D-glucose [cytosol] + H+ [cytosol] | several | - | H640_RS02500 | -
GLYASNabc: Glycyl-L-asparagine transport via ABC system | ATP [cytosol] + Glycyl-L-asparagine [extracellular space] + H2O [cytosol] → ADP [cytosol] + Glycyl-L-asparagine [cytosol] + H+ [cytosol] + phosphate [cytosol] | several | - | H640_RS01445 or H640_RS00160 or (H640_RS05890 or H640_RS00155 or H640_RS01440) | -
GLYASPabc: Glycyl-L-aspartate transport via ABC system | ATP [cytosol] + Glycyl-L-aspartate [extracellular space] + H2O [cytosol] → ADP [cytosol] + Glycyl-L-aspartate [cytosol] + H+ [cytosol] + phosphate [cytosol] | several | - | H640_RS01445 or H640_RS00160 or (H640_RS05890 or H640_RS00155 or H640_RS01440) | -
GLYBabc: Glycine betaine transport via ABC system | ATP [cytosol] + glycine betaine [extracellular space] + H2O [cytosol] → ADP [cytosol] + glycine betaine [cytosol] + H+ [cytosol] + phosphate [cytosol] | several | - | H640_RS04330 | -
GLYC3Pabc: sn-Glycerol 3-phosphate transport via ABC system | ATP [cytosol] + Glycerol 3-phosphate [extracellular space] + H2O [cytosol] → ADP [cytosol] + Glycerol 3-phosphate [cytosol] + H+ [cytosol] + phosphate [cytosol] | several | 3.6.3.20 | H640_RS07310 | -
GLYCYSabc: Gly-Cys ABC transporter | ATP [cytosol] + Gly-Cys [extracellular space] + H2O [cytosol] → ADP [cytosol] + Gly-Cys [cytosol] + H+ [cytosol] + phosphate [cytosol] | several | - | H640_RS01445 or H640_RS00160 or (H640_RS00155 or H640_RS05890 or H640_RS01440) | -
GLYCt: Glycerol Transport via Channel | Glycerol [cytosol] ⇌ Glycerol [extracellular space] | several | - | H640_RS02100 | -
GLYGLNabc: Glycyl-L-glutamine transport via ABC system | ATP [cytosol] + Glycyl-L-glutamine [extracellular space] + H2O [cytosol] → ADP [cytosol] + Glycyl-L-glutamine [cytosol] + H+ [cytosol] + phosphate [cytosol] | several | - | H640_RS01445 or H640_RS00160 or (H640_RS00155 or H640_RS05890 or H640_RS01440) | -
GLYGLUabc: Glycyl-L-glutamate transport via ABC system | ATP [cytosol] + Glycyl-L-glutamate [extracellular space] + H2O [cytosol] → ADP [cytosol] + Glycyl-L-glutamate [cytosol] + H+ [cytosol] + phosphate [cytosol] | several | - | H640_RS01445 or H640_RS00160 or (H640_RS01440 or H640_RS05890 or H640_RS00155) | -
GLYLEUPEPT1tc: Transport of Glycylleucine by the Apical Pept1 Amino Acid Transporters | Glycylleucine [extracellular space] + H+ [extracellular space] → Glycylleucine [cytosol] + H+ [cytosol] | several | - | H640_RS01445 or H640_RS00160 or (H640_RS01440 or H640_RS05890 or H640_RS00155) | -
GLYMETabc: Glycyl-L-methionine transport via ABC system | ATP [cytosol] + Glycyl-L-methionine [extracellular space] + H2O [cytosol] → ADP [cytosol] + Glycyl-L-methionine [cytosol] + H+ [cytosol] + phosphate [cytosol] | several | - | H640_RS01445 or H640_RS00160 or (H640_RS01440 or H640_RS00155 or H640_RS05890) | -
GLYPHEabc: Glycyl-L-phenylalanine transport via ABC system | ATP [cytosol] + Glycylphenylalanine [extracellular space] + H2O [cytosol] → ADP [cytosol] + Glycylphenylalanine [cytosol] + H+ [cytosol] + phosphate [cytosol] | several | - | H640_RS01445 or H640_RS00160 or (H640_RS01440 or H640_RS00155 or H640_RS05890) | -
GLYPROabc: Glycyl-L-proline transport via ABC system | ATP [cytosol] + Glycylproline [extracellular space] + H2O [cytosol] → ADP [cytosol] + Glycylproline [cytosol] + H+ [cytosol] + phosphate [cytosol] | several | - | H640_RS01445 or H640_RS00160 or (H640_RS01440 or H640_RS00155 or H640_RS05890) | -
GLYTYRabc: Glycyl-L-tyrosine transport via ABC system | ATP [cytosol] + Glycyl-L-tyrosine [extracellular space] + H2O [cytosol] → ADP [cytosol] + Glycyl-L-tyrosine [cytosol] + H+ [cytosol] + phosphate [cytosol] | several | - | H640_RS01445 or H640_RS00160 or (H640_RS01440 or H640_RS00155 or H640_RS05890) | -
GLYt2r: Glycine Reversible Transport via Proton Symport | Glycine [extracellular space] + H+ [extracellular space] ⇌ Glycine [cytosol] + H+ [cytosol] | several | - | H640_RS02020 or H640_RS02005 | -
H2Ot: H2O Transport via Diffusion | H2O [extracellular space] ⇌ H2O [cytosol] | several | - | - | -
HEMEti: Heme transport via ABC system | ATP [cytosol] + H2O [cytosol] + Protoheme [extracellular space] → ADP [cytosol] + H+ [cytosol] + Protoheme [cytosol] + phosphate [cytosol] | several | 3.6.3.41 | - | -
HEXSabc: hexanesulfonate transport via ABC system | ATP [cytosol] + H2O [cytosol] + hexanesulfonate [extracellular space] → ADP [cytosol] + H+ [cytosol] + hexanesulfonate [cytosol] + phosphate [cytosol] | several | - | unknown gene and H640_RS07230 and H640_RS07235 | -
HG2abc: Mercury (Hg+2) ABC transporter | ATP [cytosol] + H2O [cytosol] + Hg2+ [cytosol] → ADP [cytosol] + H+ [cytosol] + Hg2+ [extracellular space] + phosphate [cytosol] | several | - | H640_RS06760 or H640_RS08745 | -
HKt: H+/K+ Gastric/Non-Gastric P-ATPase And ABC ATPase | ATP [cytosol] + H2O [cytosol] + potassium [extracellular space] → ADP [cytosol] + H+ [extracellular space] + potassium [cytosol] + phosphate [cytosol] | several | 3.6.3.10, 3.6.3.12 | H640_RS02555 or H640_RS02560 or H640_RS02550 | -
Kt1r: potassium transport via uniport reversible (facilitated diffusion) | potassium [extracellular space] ⇌ potassium [cytosol] | several | - | - | -
ILEt2r: L-isoleucine reversible transport via proton symport | H+ [extracellular space] + L-isoleucine [extracellular space] ⇌ H+ [cytosol] + L-isoleucine [cytosol] | several | - | H640_RS08310 | -
INSTt2r: Transport of Inositol via Proton Symport | H+ [extracellular space] + myo-inositol [extracellular space] ⇌ H+ [cytosol] + myo-inositol [cytosol] | several | 2.6.1.42 | H640_RS07845 | -
INSt: Transport of Inosine (Diffusion) | Inosine [extracellular space] ⇌ Inosine [cytosol] | several | - | - | -
ISETACabc: isethionate transport via ABC system | ATP [cytosol] + H2O [cytosol] + Isethionic acid [extracellular space] → ADP [cytosol] + H+ [cytosol] + Isethionic acid [cytosol] + phosphate [cytosol] | several | - | H640_RS07235 and unknown gene and H640_RS07230 | -
LCYSTabc: L-cysteate transport via ABC system | L-cysteate(1-) [extracellular space] + ATP [cytosol] + H2O [cytosol] → L-cysteate(1-) [cytosol] + ADP [cytosol] + H+ [cytosol] + phosphate [cytosol] | several | - | unknown gene and H640_RS07230 and H640_RS07235 | -
LEUt2r: L-leucine reversible transport via proton symport | H+ [extracellular space] + L-leucine [extracellular space] ⇌ H+ [cytosol] + L-leucine [cytosol] | several | - | H640_RS08310 | -
LYSt2r: L-lysine reversible transport via proton symport | H+ [extracellular space] + L-lysine [extracellular space] ⇌ H+ [cytosol] + L-lysine [cytosol] | several | - | H640_RS06830 | -
L_LACt2r: L-Lactate Reversible Transport via Proton Symport | H+ [extracellular space] + L-lactate [extracellular space] ⇌ H+ [cytosol] + L-lactate [cytosol] | several | - | H640_RS06720 | -
MALTHXabc: maltohexaose transport via ABC system | ATP [cytosol] + H2O [cytosol] + Maltohexaose [extracellular space] → ADP [cytosol] + H+ [cytosol] + Maltohexaose [cytosol] + phosphate [cytosol] | several | - | H640_RS04565 or H640_RS04570 or H640_RS04560 | -
MALTTRabc: Maltotriose transport via ABC system | ATP [cytosol] + H2O [cytosol] + maltotriose [extracellular space] → ADP [cytosol] + H+ [cytosol] + maltotriose [cytosol] + phosphate [cytosol] | several | 3.6.3 | unknown gene and H640_RS04570 and H640_RS04565 and H640_RS04560 | -
MALTabc: maltose transport via ABC system | ATP [cytosol] + H2O [cytosol] + Maltose [extracellular space] → ADP [cytosol] + H+ [cytosol] + Maltose [cytosol] + phosphate [cytosol] | several | 3.6.3.19 | H640_RS04565 and H640_RS04570 and H640_RS04560 | -
MALTpts: maltose transport via PEP:Pyr PTS | Maltose [extracellular space] + Phosphoenolpyruvate [cytosol] → Maltose 6-phosphate [cytosol] + Pyruvate [cytosol] | several | - | unknown gene and H640_RS07520 and unknown genes | -
MANabc: mannose transport via ABC transporter | ATP [cytosol] + H2O [cytosol] + D-Mannose [extracellular space] → ADP [cytosol] + H+ [cytosol] + D-Mannose [cytosol] + phosphate [cytosol] | several | - | - | -
MANpts: D-mannose transport via PEP:Pyr PTS | D-Mannose [extracellular space] + Phosphoenolpyruvate [cytosol] → D-Mannose 6-phosphate [cytosol] + Pyruvate [cytosol] | several | - | unknown genes and H640_RS07520 and unknown gene | -
METALAabc: L-methionyl-L-alanine transport via ABC system | ATP [cytosol] + H2O [cytosol] + L-methionyl-L-alanine [extracellular space] → ADP [cytosol] + H+ [cytosol] + L-methionyl-L-alanine [cytosol] + phosphate [cytosol] | several | - | H640_RS01445 or H640_RS00160 or (H640_RS05890 or H640_RS00155 or H640_RS01440) | -
METDabc: D-methionine transport via ABC system | ATP [cytosol] + H2O [cytosol] + D-Methionine [extracellular space] → ADP [cytosol] + H+ [cytosol] + D-Methionine [cytosol] + phosphate [cytosol] | several | - | H640_RS05470 and unknown gene and H640_RS05460 | -
METSOX1abc: L-methionine S-oxide transport via ABC system | ATP [cytosol] + H2O [cytosol] + L-Methionine Sulfoxide [extracellular space] → ADP [cytosol] + H+ [cytosol] + L-Methionine Sulfoxide [cytosol] + phosphate [cytosol] | several | - | H640_RS05470 and H640_RS05460 and unknown gene | -
METSOX2abc: L-methionine R-oxide transport via ABC system | ATP [cytosol] + H2O [cytosol] + L-methionine-R-sulfoxide [extracellular space] → ADP [cytosol] + H+ [cytosol] + L-methionine-R-sulfoxide [cytosol] + phosphate [cytosol] | several | - | unknown gene and H640_RS05460 and H640_RS05470 | -
METabc: L-methionine transport via ABC system | ATP [cytosol] + H2O [cytosol] + L-methionine [extracellular space] → ADP [cytosol] + H+ [cytosol] + L-methionine [cytosol] + phosphate [cytosol] | several | - | H640_RS05470 and unknown gene and H640_RS05460 | -
MNLpts: mannitol transport via PEP:Pyr PTS | D-Mannitol [extracellular space] + Phosphoenolpyruvate [cytosol] → D-Mannitol 1-phosphate [cytosol] + Pyruvate [cytosol] | several | - | H640_RS07520 and unknown genes | -
MNt2: manganese transport in via proton symport | H+ [extracellular space] + Mn2+ [extracellular space] → H+ [cytosol] + Mn2+ [cytosol] | several | - | - | -
MOPSabc: MOPS transport via ABC system | ATP [cytosol] + H2O [cytosol] + 3-(n-Morpholino)Propanesulfonic Acid [extracellular space] → ADP [cytosol] + H+ [cytosol] + 3-(n-Morpholino)Propanesulfonic Acid [cytosol] + phosphate [cytosol] | several | - | unknown gene and H640_RS07230 and H640_RS07235 | -
MSO3abc: methanesulfonate transport via ABC system (periplasm) | ATP [cytosol] + H2O [cytosol] + methanesulfonate [extracellular space] → ADP [cytosol] + H+ [cytosol] + methanesulfonate [cytosol] + phosphate [cytosol] | several | - | unknown gene and H640_RS07230 and H640_RS07235 | -
NAt3_1: Sodium Proton Antiporter (H:Na Is 1:1) | H+ [extracellular space] + Sodium [cytosol] ⇌ H+ [cytosol] + Sodium [extracellular space] | several | - | H640_RS01365 | -
NH4tb: Transport of Ammonium ion | Ammonium [extracellular space] ⇌ Ammonium [cytosol] | several | 3.2.1.18 | - | -
NO3abc: nitrate transport via ABC system | ATP [cytosol] + H2O [cytosol] + Nitrate [extracellular space] → ADP [cytosol] + H+ [cytosol] + Nitrate [cytosol] + phosphate [cytosol] | several | - | H640_RS07225 | -
O2t5i: O2 transport in via diffusion | O2 [extracellular space] → O2 [cytosol] | several | - | - | -
PBt: Lead (Pb+2) ABC transporter | ATP [cytosol] + H2O [cytosol] + Lead [cytosol] → ADP [cytosol] + H+ [cytosol] + Lead [extracellular space] + phosphate [cytosol] | several | - | H640_RS08745 or H640_RS06760 | -
PHEt2r: L-phenylalanine reversible transport via proton symport | H+ [extracellular space] + L-phenylalanine [extracellular space] ⇌ H+ [cytosol] + L-phenylalanine [cytosol] | several | - | unknown gene and H640_RS08350 | -
PIabc: phosphate transport via ABC system | ATP [cytosol] + H2O [cytosol] + phosphate [extracellular space] → ADP [cytosol] + H+ [cytosol] + 2 phosphate [cytosol] | several | 3.6.3.27 | H640_RS00955 and H640_RS00950 and H640_RS00960 and H640_RS00945 | -
PIt6b: Transport of Orthophosphate | H+ [extracellular space] + phosphate [extracellular space] ⇌ H+ [cytosol] + phosphate [cytosol] | several | 3.2.1.18 | H640_RS08385 | -
PNTOabc: Pantothenate transport via ECF transporter | ATP [cytosol] + H2O [cytosol] + (R)-Pantothenate [extracellular space] → ADP [cytosol] + H+ [cytosol] + phosphate [cytosol] + (R)-Pantothenate [cytosol] | several | - | - | -
PPAt2r: Propionate transport via proton symport reversible | H+ [cytosol] + Propionate [cytosol] ⇌ H+ [extracellular space] + Propionate [extracellular space] | several | - | - | -
PPIt2e: Diphosphate export via proton symport | H+ [cytosol] + Diphosphate [cytosol] → H+ [extracellular space] + Diphosphate [extracellular space] | several | - | H640_RS08385 | -
PROPAT4te: Transport of Proline via Pat4 | L-proline [extracellular space] ⇌ L-proline [cytosol] | several | - | H640_RS06805 | -
PROabc: L-proline transport via ABC system | ATP [cytosol] + H2O [cytosol] + L-proline [extracellular space] → ADP [cytosol] + H+ [cytosol] + phosphate [cytosol] + L-proline [cytosol] | several | - | H640_RS04330 | -
PROt2: L proline transport in via proton symport | H+ [extracellular space] + L-proline [extracellular space] → H+ [cytosol] + L-proline [cytosol] | several | - | H640_RS06805 | -
PTRCt2: putrescine transport in via proton symport | H+ [extracellular space] + Putrescine [extracellular space] → H+ [cytosol] + Putrescine [cytosol] | several | - | - | -
RIBFLVt2r: riboflavin transport in via proton symport reversible | H+ [extracellular space] + Riboflavin [extracellular space] ⇌ H+ [cytosol] + Riboflavin [cytosol] | several | - | - | -
SALCpts: salicin transport via PEP:Pyr PTS | Phosphoenolpyruvate [cytosol] + Salicin [extracellular space] → Pyruvate [cytosol] + Salicin 6-phosphate [cytosol] | several | - | H640_RS07520 and H640_RS06130 and unknown gene and H640_RS06130 and H640_RS06130 | -
SBTpts: D sorbitol transport via PEPPyr PTS | Phosphoenolpyruvate [cytosol] + D-glucitol [extracellular space] → Pyruvate [cytosol] + D-Sorbitol 6-phosphate [cytosol] | several | - | unknown gene and H640_RS07520 and unknown genes | -
SERt2r: L-serine reversible transport via proton symport | H+ [extracellular space] + L-serine [extracellular space] ⇌ H+ [cytosol] + L-serine [cytosol] | several | - | H640_RS02020 or H640_RS02005 | -
SO4t2: sulfate transport in via proton symport | H+ [extracellular space] + sulfate [extracellular space] ⇌ H+ [cytosol] + sulfate [cytosol] | several | - | - | -
SPMDabc: spermidine transport via ABC system | ATP [cytosol] + H2O [cytosol] + Spermidine [extracellular space] → ADP [cytosol] + H+ [cytosol] + phosphate [cytosol] + Spermidine [cytosol] | several | 3.6.3.31 | - | -
SUCCt2_3: Succintate transport via proton symport (3 H) | 3 H+ [extracellular space] + Succinate [extracellular space] → 3 H+ [cytosol] + Succinate [cytosol] | several | - | (H640_RS00485 or H640_RS00775) and unknown gene | -
SUCCt2r: succinate transport via proton symport | H+ [extracellular space] + Succinate [extracellular space] ⇌ H+ [cytosol] + Succinate [cytosol] | several | - | - | -
SUCpts: sucrose transport via PEP:Pyr PTS | Phosphoenolpyruvate [cytosol] + Sucrose [extracellular space] → Pyruvate [cytosol] + Sucrose 6-phosphate [cytosol] | several | 2.7.1.69 | H640_RS07520 and unknown genes | -
SULFACabc: sulfoacetate transport via ABC system | ATP [cytosol] + H2O [cytosol] + sulfoacetate [extracellular space] → ADP [cytosol] + H+ [cytosol] + phosphate [cytosol] + sulfoacetate [cytosol] | several | - | unknown gene and H640_RS07230 and H640_RS07235 | -
TAURabc: taurine transport via ABC system | ATP [cytosol] + H2O [cytosol] + Taurine [extracellular space] → ADP [cytosol] + H+ [cytosol] + phosphate [cytosol] + Taurine [cytosol] | several | 3.6.3.36 | (unknown gene and H640_RS07235 and H640_RS07230) or H640_RS07225 | -
THMabc: thiamine transport via ABC system | ATP [cytosol] + H2O [cytosol] + Thiamin [extracellular space] → ADP [cytosol] + H+ [cytosol] + phosphate [cytosol] + Thiamin [cytosol] | several | - | unknown genes and H640_RS08020 | -
THMt3: Thiamine Transport in via Proton Antiport | H+ [cytosol] + Thiamin [extracellular space] ⇌ H+ [extracellular space] + Thiamin [cytosol] | several | - | H640_RS06955 | -
TREpts: trehalose transport via PEP:Pyr PTS | Phosphoenolpyruvate [cytosol] + Trehalose [extracellular space] → Pyruvate [cytosol] + alpha,alpha-Trehalose 6-phosphate [cytosol] | several | 2.7.1.69 | H640_RS07520 and unknown genes | -
TRPt2r: L-tryptophan reversible transport via proton symport | H+ [extracellular space] + L-tryptophan [extracellular space] ⇌ H+ [cytosol] + L-tryptophan [cytosol] | several | - | H640_RS08350 | -
TYRt2r: L-tyrosine reversible transport via proton symport | H+ [extracellular space] + L-tyrosine [extracellular space] ⇌ H+ [cytosol] + L-tyrosine [cytosol] | several | - | H640_RS08350 | -
URAt2r: uracil transport in via proton symport reversible | H+ [extracellular space] + uracil [extracellular space] ⇌ H+ [cytosol] + uracil [cytosol] | several | - | H640_RS06955 or H640_RS07700 | -
VALt2r: L-valine reversible transport via proton symport | H+ [extracellular space] + L-valine [extracellular space] ⇌ H+ [cytosol] + L-valine [cytosol] | several | - | H640_RS08310 | -
ZNabc: zinc transport via ABC system | ATP [cytosol] + H2O [cytosol] + Zinc [extracellular space] → ADP [cytosol] + H+ [cytosol] + phosphate [cytosol] + Zinc [cytosol] | several | 3.6.3.5 | H640_RS06935 and (H640_RS08645 or H640_RS06945) and (H640_RS06940 or H640_RS08655) | -
r2137: Major Facilitator(MFS) TCDB:2.A.1.14.6 | Chloride [extracellular space] ⇌ Chloride [cytosol] | several | - | H640_RS01920 | -
Cuabc: Copper transport via ABC system | ATP [cytosol] + Cu2+ [extracellular space] + H2O [cytosol] → ADP [cytosol] + Cu2+ [cytosol] + H+ [cytosol] + phosphate [cytosol] | several | 3.6.3.4 | H640_RS06760 or H640_RS08745 | -
Cut1: Copper export via ATPase | ATP [cytosol] + Cu2+ [cytosol] + H2O [cytosol] → ADP [cytosol] + Cu2+ [extracellular space] + H+ [cytosol] + phosphate [cytosol] | several | 3.6.3, 3.6.3.4 | H640_RS06760 or H640_RS08745 | -
MG2abc: magnesium transport via ABC system | ATP [cytosol] + H2O [cytosol] + magnesium [extracellular space] → ADP [cytosol] + H+ [cytosol] + magnesium [cytosol] + phosphate [cytosol] | several | 3.6.3.2 | - | -
MGt5: magnesium transport in/out via permease (no H+) | magnesium [cytosol] ⇌ magnesium [extracellular space] | several | - | H640_RS07705 | -